One subsystem of ecModel (SysBioChalmers/EnzymeConstrained_humanModels), a genome-scale metabolic model of Homo sapiens: 765 reactions and 7 genes (part 3 of 5).

- 0.0095785 prot_O95573 [extracellular] + pmet_HMR_2968 [endoplasmic reticulum] → (13Z)-eicosenoyl-CoA [endoplasmic reticulum] + AMP [endoplasmic reticulum] + PPi [endoplasmic reticulum]. (No2), encoded by ACSL3.
- 0.0095785 prot_O14975 [extracellular] + pmet_HMR_2968 [endoplasmic reticulum] → (13Z)-eicosenoyl-CoA [endoplasmic reticulum] + AMP [endoplasmic reticulum] + PPi [endoplasmic reticulum]. (No3), encoded by SLC27A2.
- 0.0095785 prot_P33121 [extracellular] + pmet_HMR_2968 [endoplasmic reticulum] → (13Z)-eicosenoyl-CoA [endoplasmic reticulum] + AMP [endoplasmic reticulum] + PPi [endoplasmic reticulum]. (No4), encoded by ACSL1.
- 0.0095785 prot_Q9UKU0 [extracellular] + pmet_HMR_2968 [endoplasmic reticulum] → (13Z)-eicosenoyl-CoA [endoplasmic reticulum] + AMP [endoplasmic reticulum] + PPi [endoplasmic reticulum]. (No5), encoded by ACSL6.
- 0.0095785 prot_Q9ULC5 [extracellular] + pmet_HMR_2968 [endoplasmic reticulum] → (13Z)-eicosenoyl-CoA [endoplasmic reticulum] + AMP [endoplasmic reticulum] + PPi [endoplasmic reticulum]. (No6), encoded by ACSL5.
- 9-eicosenoic acid + ATP + CoA → pmet_HMR_2969 in the endoplasmic reticulum. (arm), encoded by ACSL4 or ACSL3 or SLC27A2 or ACSL1 or ACSL6 or ACSL5.
- 0.0095785 prot_O60488 [extracellular] + pmet_HMR_2969 [endoplasmic reticulum] → 9-eicosenoyl-CoA [endoplasmic reticulum] + AMP [endoplasmic reticulum] + PPi [endoplasmic reticulum]. (No1), encoded by ACSL4.
- 9-eicosenoyl-CoA + AMP + PPi → pmet_HMR_2969_REV in the endoplasmic reticulum. (reversible) (arm), encoded by ACSL4 or ACSL3 or SLC27A2 or ACSL1 or ACSL6 or ACSL5.
- 0.00023148 prot_O60488 [extracellular] + pmet_HMR_2969_REV [endoplasmic reticulum] → 9-eicosenoic acid [endoplasmic reticulum] + ATP [endoplasmic reticulum] + CoA [endoplasmic reticulum]. (reversible) (No1), encoded by ACSL4.
- 0.00023148 prot_O95573 [extracellular] + pmet_HMR_2969_REV [endoplasmic reticulum] → 9-eicosenoic acid [endoplasmic reticulum] + ATP [endoplasmic reticulum] + CoA [endoplasmic reticulum]. (reversible) (No2), encoded by ACSL3.
- 0.00023148 prot_O14975 [extracellular] + pmet_HMR_2969_REV [endoplasmic reticulum] → 9-eicosenoic acid [endoplasmic reticulum] + ATP [endoplasmic reticulum] + CoA [endoplasmic reticulum]. (reversible) (No3), encoded by SLC27A2.
- 0.00023148 prot_P33121 [extracellular] + pmet_HMR_2969_REV [endoplasmic reticulum] → 9-eicosenoic acid [endoplasmic reticulum] + ATP [endoplasmic reticulum] + CoA [endoplasmic reticulum]. (reversible) (No4), encoded by ACSL1.
- 0.00023148 prot_Q9UKU0 [extracellular] + pmet_HMR_2969_REV [endoplasmic reticulum] → 9-eicosenoic acid [endoplasmic reticulum] + ATP [endoplasmic reticulum] + CoA [endoplasmic reticulum]. (reversible) (No5), encoded by ACSL6.
- 0.00023148 prot_Q9ULC5 [extracellular] + pmet_HMR_2969_REV [endoplasmic reticulum] → 9-eicosenoic acid [endoplasmic reticulum] + ATP [endoplasmic reticulum] + CoA [endoplasmic reticulum]. (reversible) (No6), encoded by ACSL5.
- 0.0095785 prot_O95573 [extracellular] + pmet_HMR_2969 [endoplasmic reticulum] → 9-eicosenoyl-CoA [endoplasmic reticulum] + AMP [endoplasmic reticulum] + PPi [endoplasmic reticulum]. (No2), encoded by ACSL3.
- 0.0095785 prot_O14975 [extracellular] + pmet_HMR_2969 [endoplasmic reticulum] → 9-eicosenoyl-CoA [endoplasmic reticulum] + AMP [endoplasmic reticulum] + PPi [endoplasmic reticulum]. (No3), encoded by SLC27A2.
- 0.0095785 prot_P33121 [extracellular] + pmet_HMR_2969 [endoplasmic reticulum] → 9-eicosenoyl-CoA [endoplasmic reticulum] + AMP [endoplasmic reticulum] + PPi [endoplasmic reticulum]. (No4), encoded by ACSL1.
- 0.0095785 prot_Q9UKU0 [extracellular] + pmet_HMR_2969 [endoplasmic reticulum] → 9-eicosenoyl-CoA [endoplasmic reticulum] + AMP [endoplasmic reticulum] + PPi [endoplasmic reticulum]. (No5), encoded by ACSL6.
- 0.0095785 prot_Q9ULC5 [extracellular] + pmet_HMR_2969 [endoplasmic reticulum] → 9-eicosenoyl-CoA [endoplasmic reticulum] + AMP [endoplasmic reticulum] + PPi [endoplasmic reticulum]. (No6), encoded by ACSL5.
- (8Z,11Z)-eicosadienoyl-CoA + AMP + PPi → pmet_HMR_2970 in the endoplasmic reticulum. (arm), encoded by ACSL4 or ACSL3 or SLC27A2 or ACSL1 or ACSL6 or ACSL5.
- 0.00023148 prot_O60488 [extracellular] + pmet_HMR_2970 [endoplasmic reticulum] → 8,11-eicosadienoic acid [endoplasmic reticulum] + ATP [endoplasmic reticulum] + CoA [endoplasmic reticulum]. (No1), encoded by ACSL4.
- 8,11-eicosadienoic acid + ATP + CoA → pmet_HMR_2970_REV in the endoplasmic reticulum. (reversible) (arm), encoded by ACSL4 or ACSL3 or SLC27A2 or ACSL1 or ACSL6 or ACSL5.
- 0.0095785 prot_O60488 [extracellular] + pmet_HMR_2970_REV [endoplasmic reticulum] → (8Z,11Z)-eicosadienoyl-CoA [endoplasmic reticulum] + AMP [endoplasmic reticulum] + PPi [endoplasmic reticulum]. (reversible) (No1), encoded by ACSL4.
- 0.0095785 prot_O95573 [extracellular] + pmet_HMR_2970_REV [endoplasmic reticulum] → (8Z,11Z)-eicosadienoyl-CoA [endoplasmic reticulum] + AMP [endoplasmic reticulum] + PPi [endoplasmic reticulum]. (reversible) (No2), encoded by ACSL3.
- 0.0095785 prot_O14975 [extracellular] + pmet_HMR_2970_REV [endoplasmic reticulum] → (8Z,11Z)-eicosadienoyl-CoA [endoplasmic reticulum] + AMP [endoplasmic reticulum] + PPi [endoplasmic reticulum]. (reversible) (No3), encoded by SLC27A2.
- 0.0095785 prot_P33121 [extracellular] + pmet_HMR_2970_REV [endoplasmic reticulum] → (8Z,11Z)-eicosadienoyl-CoA [endoplasmic reticulum] + AMP [endoplasmic reticulum] + PPi [endoplasmic reticulum]. (reversible) (No4), encoded by ACSL1.
- 0.0095785 prot_Q9UKU0 [extracellular] + pmet_HMR_2970_REV [endoplasmic reticulum] → (8Z,11Z)-eicosadienoyl-CoA [endoplasmic reticulum] + AMP [endoplasmic reticulum] + PPi [endoplasmic reticulum]. (reversible) (No5), encoded by ACSL6.
- 0.0095785 prot_Q9ULC5 [extracellular] + pmet_HMR_2970_REV [endoplasmic reticulum] → (8Z,11Z)-eicosadienoyl-CoA [endoplasmic reticulum] + AMP [endoplasmic reticulum] + PPi [endoplasmic reticulum]. (reversible) (No6), encoded by ACSL5.
- 0.00023148 prot_O95573 [extracellular] + pmet_HMR_2970 [endoplasmic reticulum] → 8,11-eicosadienoic acid [endoplasmic reticulum] + ATP [endoplasmic reticulum] + CoA [endoplasmic reticulum]. (No2), encoded by ACSL3.
- 0.00023148 prot_O14975 [extracellular] + pmet_HMR_2970 [endoplasmic reticulum] → 8,11-eicosadienoic acid [endoplasmic reticulum] + ATP [endoplasmic reticulum] + CoA [endoplasmic reticulum]. (No3), encoded by SLC27A2.
- 0.00023148 prot_P33121 [extracellular] + pmet_HMR_2970 [endoplasmic reticulum] → 8,11-eicosadienoic acid [endoplasmic reticulum] + ATP [endoplasmic reticulum] + CoA [endoplasmic reticulum]. (No4), encoded by ACSL1.
- 0.00023148 prot_Q9UKU0 [extracellular] + pmet_HMR_2970 [endoplasmic reticulum] → 8,11-eicosadienoic acid [endoplasmic reticulum] + ATP [endoplasmic reticulum] + CoA [endoplasmic reticulum]. (No5), encoded by ACSL6.
- 0.00023148 prot_Q9ULC5 [extracellular] + pmet_HMR_2970 [endoplasmic reticulum] → 8,11-eicosadienoic acid [endoplasmic reticulum] + ATP [endoplasmic reticulum] + CoA [endoplasmic reticulum]. (No6), encoded by ACSL5.
- (5Z,8Z,11Z)-eicosatrienoyl-CoA + AMP + PPi → pmet_HMR_2971 in the endoplasmic reticulum. (arm), encoded by ACSL4 or ACSL3 or SLC27A2 or ACSL1 or ACSL6 or ACSL5.
- 0.00023148 prot_O60488 [extracellular] + pmet_HMR_2971 [endoplasmic reticulum] → ATP [endoplasmic reticulum] + CoA [endoplasmic reticulum] + mead acid [endoplasmic reticulum]. (No1), encoded by ACSL4.
- ATP + CoA + mead acid → pmet_HMR_2971_REV in the endoplasmic reticulum. (reversible) (arm), encoded by ACSL4 or ACSL3 or SLC27A2 or ACSL1 or ACSL6 or ACSL5.
- 0.0095785 prot_O60488 [extracellular] + pmet_HMR_2971_REV [endoplasmic reticulum] → (5Z,8Z,11Z)-eicosatrienoyl-CoA [endoplasmic reticulum] + AMP [endoplasmic reticulum] + PPi [endoplasmic reticulum]. (reversible) (No1), encoded by ACSL4.
- 0.0095785 prot_O95573 [extracellular] + pmet_HMR_2971_REV [endoplasmic reticulum] → (5Z,8Z,11Z)-eicosatrienoyl-CoA [endoplasmic reticulum] + AMP [endoplasmic reticulum] + PPi [endoplasmic reticulum]. (reversible) (No2), encoded by ACSL3.
- 0.0095785 prot_O14975 [extracellular] + pmet_HMR_2971_REV [endoplasmic reticulum] → (5Z,8Z,11Z)-eicosatrienoyl-CoA [endoplasmic reticulum] + AMP [endoplasmic reticulum] + PPi [endoplasmic reticulum]. (reversible) (No3), encoded by SLC27A2.
- 0.0095785 prot_P33121 [extracellular] + pmet_HMR_2971_REV [endoplasmic reticulum] → (5Z,8Z,11Z)-eicosatrienoyl-CoA [endoplasmic reticulum] + AMP [endoplasmic reticulum] + PPi [endoplasmic reticulum]. (reversible) (No4), encoded by ACSL1.
- 0.0095785 prot_Q9UKU0 [extracellular] + pmet_HMR_2971_REV [endoplasmic reticulum] → (5Z,8Z,11Z)-eicosatrienoyl-CoA [endoplasmic reticulum] + AMP [endoplasmic reticulum] + PPi [endoplasmic reticulum]. (reversible) (No5), encoded by ACSL6.
- 0.0095785 prot_Q9ULC5 [extracellular] + pmet_HMR_2971_REV [endoplasmic reticulum] → (5Z,8Z,11Z)-eicosatrienoyl-CoA [endoplasmic reticulum] + AMP [endoplasmic reticulum] + PPi [endoplasmic reticulum]. (reversible) (No6), encoded by ACSL5.
- 0.00023148 prot_O95573 [extracellular] + pmet_HMR_2971 [endoplasmic reticulum] → ATP [endoplasmic reticulum] + CoA [endoplasmic reticulum] + mead acid [endoplasmic reticulum]. (No2), encoded by ACSL3.
- 0.00023148 prot_O14975 [extracellular] + pmet_HMR_2971 [endoplasmic reticulum] → ATP [endoplasmic reticulum] + CoA [endoplasmic reticulum] + mead acid [endoplasmic reticulum]. (No3), encoded by SLC27A2.
- 0.00023148 prot_P33121 [extracellular] + pmet_HMR_2971 [endoplasmic reticulum] → ATP [endoplasmic reticulum] + CoA [endoplasmic reticulum] + mead acid [endoplasmic reticulum]. (No4), encoded by ACSL1.
- 0.00023148 prot_Q9UKU0 [extracellular] + pmet_HMR_2971 [endoplasmic reticulum] → ATP [endoplasmic reticulum] + CoA [endoplasmic reticulum] + mead acid [endoplasmic reticulum]. (No5), encoded by ACSL6.
- 0.00023148 prot_Q9ULC5 [extracellular] + pmet_HMR_2971 [endoplasmic reticulum] → ATP [endoplasmic reticulum] + CoA [endoplasmic reticulum] + mead acid [endoplasmic reticulum]. (No6), encoded by ACSL5.
- AMP + heneicosanoyl-CoA + PPi → pmet_HMR_2972 in the endoplasmic reticulum. (arm), encoded by ACSL4 or ACSL3 or SLC27A2 or ACSL1 or ACSL6 or ACSL5.
- 0.00023148 prot_O60488 [extracellular] + pmet_HMR_2972 [endoplasmic reticulum] → ATP [endoplasmic reticulum] + CoA [endoplasmic reticulum] + henicosanoic acid [endoplasmic reticulum]. (No1), encoded by ACSL4.
- ATP + CoA + henicosanoic acid → pmet_HMR_2972_REV in the endoplasmic reticulum. (reversible) (arm), encoded by ACSL4 or ACSL3 or SLC27A2 or ACSL1 or ACSL6 or ACSL5.
- 0.0095785 prot_O60488 [extracellular] + pmet_HMR_2972_REV [endoplasmic reticulum] → AMP [endoplasmic reticulum] + heneicosanoyl-CoA [endoplasmic reticulum] + PPi [endoplasmic reticulum]. (reversible) (No1), encoded by ACSL4.
- 0.0095785 prot_O95573 [extracellular] + pmet_HMR_2972_REV [endoplasmic reticulum] → AMP [endoplasmic reticulum] + heneicosanoyl-CoA [endoplasmic reticulum] + PPi [endoplasmic reticulum]. (reversible) (No2), encoded by ACSL3.
- 0.0095785 prot_O14975 [extracellular] + pmet_HMR_2972_REV [endoplasmic reticulum] → AMP [endoplasmic reticulum] + heneicosanoyl-CoA [endoplasmic reticulum] + PPi [endoplasmic reticulum]. (reversible) (No3), encoded by SLC27A2.
- 0.0095785 prot_P33121 [extracellular] + pmet_HMR_2972_REV [endoplasmic reticulum] → AMP [endoplasmic reticulum] + heneicosanoyl-CoA [endoplasmic reticulum] + PPi [endoplasmic reticulum]. (reversible) (No4), encoded by ACSL1.
- 0.0095785 prot_Q9UKU0 [extracellular] + pmet_HMR_2972_REV [endoplasmic reticulum] → AMP [endoplasmic reticulum] + heneicosanoyl-CoA [endoplasmic reticulum] + PPi [endoplasmic reticulum]. (reversible) (No5), encoded by ACSL6.
- 0.0095785 prot_Q9ULC5 [extracellular] + pmet_HMR_2972_REV [endoplasmic reticulum] → AMP [endoplasmic reticulum] + heneicosanoyl-CoA [endoplasmic reticulum] + PPi [endoplasmic reticulum]. (reversible) (No6), encoded by ACSL5.
- 0.00023148 prot_O95573 [extracellular] + pmet_HMR_2972 [endoplasmic reticulum] → ATP [endoplasmic reticulum] + CoA [endoplasmic reticulum] + henicosanoic acid [endoplasmic reticulum]. (No2), encoded by ACSL3.
- 0.00023148 prot_O14975 [extracellular] + pmet_HMR_2972 [endoplasmic reticulum] → ATP [endoplasmic reticulum] + CoA [endoplasmic reticulum] + henicosanoic acid [endoplasmic reticulum]. (No3), encoded by SLC27A2.
- 0.00023148 prot_P33121 [extracellular] + pmet_HMR_2972 [endoplasmic reticulum] → ATP [endoplasmic reticulum] + CoA [endoplasmic reticulum] + henicosanoic acid [endoplasmic reticulum]. (No4), encoded by ACSL1.
- 0.00023148 prot_Q9UKU0 [extracellular] + pmet_HMR_2972 [endoplasmic reticulum] → ATP [endoplasmic reticulum] + CoA [endoplasmic reticulum] + henicosanoic acid [endoplasmic reticulum]. (No5), encoded by ACSL6.
- 0.00023148 prot_Q9ULC5 [extracellular] + pmet_HMR_2972 [endoplasmic reticulum] → ATP [endoplasmic reticulum] + CoA [endoplasmic reticulum] + henicosanoic acid [endoplasmic reticulum]. (No6), encoded by ACSL5.
- AMP + docosanoyl-CoA + PPi → pmet_HMR_2973 in the endoplasmic reticulum. (arm), encoded by ACSL4 or ACSL3 or SLC27A2 or ACSL1 or ACSL6 or ACSL5.
- 0.00023148 prot_O60488 [extracellular] + pmet_HMR_2973 [endoplasmic reticulum] → ATP [endoplasmic reticulum] + behenic acid [endoplasmic reticulum] + CoA [endoplasmic reticulum]. (No1), encoded by ACSL4.
- ATP + behenic acid + CoA → pmet_HMR_2973_REV in the endoplasmic reticulum. (reversible) (arm), encoded by ACSL4 or ACSL3 or SLC27A2 or ACSL1 or ACSL6 or ACSL5.
- 0.0095785 prot_O60488 [extracellular] + pmet_HMR_2973_REV [endoplasmic reticulum] → AMP [endoplasmic reticulum] + docosanoyl-CoA [endoplasmic reticulum] + PPi [endoplasmic reticulum]. (reversible) (No1), encoded by ACSL4.
- 0.0095785 prot_O95573 [extracellular] + pmet_HMR_2973_REV [endoplasmic reticulum] → AMP [endoplasmic reticulum] + docosanoyl-CoA [endoplasmic reticulum] + PPi [endoplasmic reticulum]. (reversible) (No2), encoded by ACSL3.
- 0.0095785 prot_O14975 [extracellular] + pmet_HMR_2973_REV [endoplasmic reticulum] → AMP [endoplasmic reticulum] + docosanoyl-CoA [endoplasmic reticulum] + PPi [endoplasmic reticulum]. (reversible) (No3), encoded by SLC27A2.
- 0.0095785 prot_P33121 [extracellular] + pmet_HMR_2973_REV [endoplasmic reticulum] → AMP [endoplasmic reticulum] + docosanoyl-CoA [endoplasmic reticulum] + PPi [endoplasmic reticulum]. (reversible) (No4), encoded by ACSL1.
- 0.0095785 prot_Q9UKU0 [extracellular] + pmet_HMR_2973_REV [endoplasmic reticulum] → AMP [endoplasmic reticulum] + docosanoyl-CoA [endoplasmic reticulum] + PPi [endoplasmic reticulum]. (reversible) (No5), encoded by ACSL6.
- 0.0095785 prot_Q9ULC5 [extracellular] + pmet_HMR_2973_REV [endoplasmic reticulum] → AMP [endoplasmic reticulum] + docosanoyl-CoA [endoplasmic reticulum] + PPi [endoplasmic reticulum]. (reversible) (No6), encoded by ACSL5.
- 0.00023148 prot_O95573 [extracellular] + pmet_HMR_2973 [endoplasmic reticulum] → ATP [endoplasmic reticulum] + behenic acid [endoplasmic reticulum] + CoA [endoplasmic reticulum]. (No2), encoded by ACSL3.
- 0.00023148 prot_O14975 [extracellular] + pmet_HMR_2973 [endoplasmic reticulum] → ATP [endoplasmic reticulum] + behenic acid [endoplasmic reticulum] + CoA [endoplasmic reticulum]. (No3), encoded by SLC27A2.
- 0.00023148 prot_P33121 [extracellular] + pmet_HMR_2973 [endoplasmic reticulum] → ATP [endoplasmic reticulum] + behenic acid [endoplasmic reticulum] + CoA [endoplasmic reticulum]. (No4), encoded by ACSL1.
- 0.00023148 prot_Q9UKU0 [extracellular] + pmet_HMR_2973 [endoplasmic reticulum] → ATP [endoplasmic reticulum] + behenic acid [endoplasmic reticulum] + CoA [endoplasmic reticulum]. (No5), encoded by ACSL6.
- 0.00023148 prot_Q9ULC5 [extracellular] + pmet_HMR_2973 [endoplasmic reticulum] → ATP [endoplasmic reticulum] + behenic acid [endoplasmic reticulum] + CoA [endoplasmic reticulum]. (No6), encoded by ACSL5.
- (13Z)-docosenoyl-CoA + AMP + PPi → pmet_HMR_2974 in the endoplasmic reticulum. (arm), encoded by ACSL4 or ACSL3 or SLC27A2 or ACSL1 or ACSL6 or ACSL5.
- 0.00023148 prot_O60488 [extracellular] + pmet_HMR_2974 [endoplasmic reticulum] → ATP [endoplasmic reticulum] + cis-erucic acid [endoplasmic reticulum] + CoA [endoplasmic reticulum]. (No1), encoded by ACSL4.
- ATP + cis-erucic acid + CoA → pmet_HMR_2974_REV in the endoplasmic reticulum. (reversible) (arm), encoded by ACSL4 or ACSL3 or SLC27A2 or ACSL1 or ACSL6 or ACSL5.
- 0.0095785 prot_O60488 [extracellular] + pmet_HMR_2974_REV [endoplasmic reticulum] → (13Z)-docosenoyl-CoA [endoplasmic reticulum] + AMP [endoplasmic reticulum] + PPi [endoplasmic reticulum]. (reversible) (No1), encoded by ACSL4.
- 0.0095785 prot_O95573 [extracellular] + pmet_HMR_2974_REV [endoplasmic reticulum] → (13Z)-docosenoyl-CoA [endoplasmic reticulum] + AMP [endoplasmic reticulum] + PPi [endoplasmic reticulum]. (reversible) (No2), encoded by ACSL3.
- 0.0095785 prot_O14975 [extracellular] + pmet_HMR_2974_REV [endoplasmic reticulum] → (13Z)-docosenoyl-CoA [endoplasmic reticulum] + AMP [endoplasmic reticulum] + PPi [endoplasmic reticulum]. (reversible) (No3), encoded by SLC27A2.
- 0.0095785 prot_P33121 [extracellular] + pmet_HMR_2974_REV [endoplasmic reticulum] → (13Z)-docosenoyl-CoA [endoplasmic reticulum] + AMP [endoplasmic reticulum] + PPi [endoplasmic reticulum]. (reversible) (No4), encoded by ACSL1.
- 0.0095785 prot_Q9UKU0 [extracellular] + pmet_HMR_2974_REV [endoplasmic reticulum] → (13Z)-docosenoyl-CoA [endoplasmic reticulum] + AMP [endoplasmic reticulum] + PPi [endoplasmic reticulum]. (reversible) (No5), encoded by ACSL6.
- 0.0095785 prot_Q9ULC5 [extracellular] + pmet_HMR_2974_REV [endoplasmic reticulum] → (13Z)-docosenoyl-CoA [endoplasmic reticulum] + AMP [endoplasmic reticulum] + PPi [endoplasmic reticulum]. (reversible) (No6), encoded by ACSL5.
- 0.00023148 prot_O95573 [extracellular] + pmet_HMR_2974 [endoplasmic reticulum] → ATP [endoplasmic reticulum] + cis-erucic acid [endoplasmic reticulum] + CoA [endoplasmic reticulum]. (No2), encoded by ACSL3.
- 0.00023148 prot_O14975 [extracellular] + pmet_HMR_2974 [endoplasmic reticulum] → ATP [endoplasmic reticulum] + cis-erucic acid [endoplasmic reticulum] + CoA [endoplasmic reticulum]. (No3), encoded by SLC27A2.
- 0.00023148 prot_P33121 [extracellular] + pmet_HMR_2974 [endoplasmic reticulum] → ATP [endoplasmic reticulum] + cis-erucic acid [endoplasmic reticulum] + CoA [endoplasmic reticulum]. (No4), encoded by ACSL1.
- 0.00023148 prot_Q9UKU0 [extracellular] + pmet_HMR_2974 [endoplasmic reticulum] → ATP [endoplasmic reticulum] + cis-erucic acid [endoplasmic reticulum] + CoA [endoplasmic reticulum]. (No5), encoded by ACSL6.
- 0.00023148 prot_Q9ULC5 [extracellular] + pmet_HMR_2974 [endoplasmic reticulum] → ATP [endoplasmic reticulum] + cis-erucic acid [endoplasmic reticulum] + CoA [endoplasmic reticulum]. (No6), encoded by ACSL5.
- (11Z)-docosenoyl-CoA + AMP + PPi → pmet_HMR_2975 in the endoplasmic reticulum. (arm), encoded by ACSL4 or ACSL3 or SLC27A2 or ACSL1 or ACSL6 or ACSL5.
- 0.00023148 prot_O60488 [extracellular] + pmet_HMR_2975 [endoplasmic reticulum] → ATP [endoplasmic reticulum] + cis-cetoleic acid [endoplasmic reticulum] + CoA [endoplasmic reticulum]. (No1), encoded by ACSL4.
- ATP + cis-cetoleic acid + CoA → pmet_HMR_2975_REV in the endoplasmic reticulum. (reversible) (arm), encoded by ACSL4 or ACSL3 or SLC27A2 or ACSL1 or ACSL6 or ACSL5.
- 0.0095785 prot_O60488 [extracellular] + pmet_HMR_2975_REV [endoplasmic reticulum] → (11Z)-docosenoyl-CoA [endoplasmic reticulum] + AMP [endoplasmic reticulum] + PPi [endoplasmic reticulum]. (reversible) (No1), encoded by ACSL4.
- 0.0095785 prot_O95573 [extracellular] + pmet_HMR_2975_REV [endoplasmic reticulum] → (11Z)-docosenoyl-CoA [endoplasmic reticulum] + AMP [endoplasmic reticulum] + PPi [endoplasmic reticulum]. (reversible) (No2), encoded by ACSL3.
- 0.0095785 prot_O14975 [extracellular] + pmet_HMR_2975_REV [endoplasmic reticulum] → (11Z)-docosenoyl-CoA [endoplasmic reticulum] + AMP [endoplasmic reticulum] + PPi [endoplasmic reticulum]. (reversible) (No3), encoded by SLC27A2.
- 0.0095785 prot_P33121 [extracellular] + pmet_HMR_2975_REV [endoplasmic reticulum] → (11Z)-docosenoyl-CoA [endoplasmic reticulum] + AMP [endoplasmic reticulum] + PPi [endoplasmic reticulum]. (reversible) (No4), encoded by ACSL1.
- 0.0095785 prot_Q9UKU0 [extracellular] + pmet_HMR_2975_REV [endoplasmic reticulum] → (11Z)-docosenoyl-CoA [endoplasmic reticulum] + AMP [endoplasmic reticulum] + PPi [endoplasmic reticulum]. (reversible) (No5), encoded by ACSL6.
- 0.0095785 prot_Q9ULC5 [extracellular] + pmet_HMR_2975_REV [endoplasmic reticulum] → (11Z)-docosenoyl-CoA [endoplasmic reticulum] + AMP [endoplasmic reticulum] + PPi [endoplasmic reticulum]. (reversible) (No6), encoded by ACSL5.
- 0.00023148 prot_O95573 [extracellular] + pmet_HMR_2975 [endoplasmic reticulum] → ATP [endoplasmic reticulum] + cis-cetoleic acid [endoplasmic reticulum] + CoA [endoplasmic reticulum]. (No2), encoded by ACSL3.
- 0.00023148 prot_O14975 [extracellular] + pmet_HMR_2975 [endoplasmic reticulum] → ATP [endoplasmic reticulum] + cis-cetoleic acid [endoplasmic reticulum] + CoA [endoplasmic reticulum]. (No3), encoded by SLC27A2.
- 0.00023148 prot_P33121 [extracellular] + pmet_HMR_2975 [endoplasmic reticulum] → ATP [endoplasmic reticulum] + cis-cetoleic acid [endoplasmic reticulum] + CoA [endoplasmic reticulum]. (No4), encoded by ACSL1.
- 0.00023148 prot_Q9UKU0 [extracellular] + pmet_HMR_2975 [endoplasmic reticulum] → ATP [endoplasmic reticulum] + cis-cetoleic acid [endoplasmic reticulum] + CoA [endoplasmic reticulum]. (No5), encoded by ACSL6.
- 0.00023148 prot_Q9ULC5 [extracellular] + pmet_HMR_2975 [endoplasmic reticulum] → ATP [endoplasmic reticulum] + cis-cetoleic acid [endoplasmic reticulum] + CoA [endoplasmic reticulum]. (No6), encoded by ACSL5.
- AMP + PPi + tricosanoyl-CoA → pmet_HMR_2976 in the endoplasmic reticulum. (arm), encoded by ACSL4 or ACSL3 or SLC27A2 or ACSL1 or ACSL6 or ACSL5.
- 0.00023148 prot_O60488 [extracellular] + pmet_HMR_2976 [endoplasmic reticulum] → ATP [endoplasmic reticulum] + CoA [endoplasmic reticulum] + tricosanoic acid [endoplasmic reticulum]. (No1), encoded by ACSL4.
- ATP + CoA + tricosanoic acid → pmet_HMR_2976_REV in the endoplasmic reticulum. (reversible) (arm), encoded by ACSL4 or ACSL3 or SLC27A2 or ACSL1 or ACSL6 or ACSL5.
- 0.0095785 prot_O60488 [extracellular] + pmet_HMR_2976_REV [endoplasmic reticulum] → AMP [endoplasmic reticulum] + PPi [endoplasmic reticulum] + tricosanoyl-CoA [endoplasmic reticulum]. (reversible) (No1), encoded by ACSL4.
- 0.0095785 prot_O95573 [extracellular] + pmet_HMR_2976_REV [endoplasmic reticulum] → AMP [endoplasmic reticulum] + PPi [endoplasmic reticulum] + tricosanoyl-CoA [endoplasmic reticulum]. (reversible) (No2), encoded by ACSL3.
- 0.0095785 prot_O14975 [extracellular] + pmet_HMR_2976_REV [endoplasmic reticulum] → AMP [endoplasmic reticulum] + PPi [endoplasmic reticulum] + tricosanoyl-CoA [endoplasmic reticulum]. (reversible) (No3), encoded by SLC27A2.
- 0.0095785 prot_P33121 [extracellular] + pmet_HMR_2976_REV [endoplasmic reticulum] → AMP [endoplasmic reticulum] + PPi [endoplasmic reticulum] + tricosanoyl-CoA [endoplasmic reticulum]. (reversible) (No4), encoded by ACSL1.
- 0.0095785 prot_Q9UKU0 [extracellular] + pmet_HMR_2976_REV [endoplasmic reticulum] → AMP [endoplasmic reticulum] + PPi [endoplasmic reticulum] + tricosanoyl-CoA [endoplasmic reticulum]. (reversible) (No5), encoded by ACSL6.
- 0.0095785 prot_Q9ULC5 [extracellular] + pmet_HMR_2976_REV [endoplasmic reticulum] → AMP [endoplasmic reticulum] + PPi [endoplasmic reticulum] + tricosanoyl-CoA [endoplasmic reticulum]. (reversible) (No6), encoded by ACSL5.
- 0.00023148 prot_O95573 [extracellular] + pmet_HMR_2976 [endoplasmic reticulum] → ATP [endoplasmic reticulum] + CoA [endoplasmic reticulum] + tricosanoic acid [endoplasmic reticulum]. (No2), encoded by ACSL3.
- 0.00023148 prot_O14975 [extracellular] + pmet_HMR_2976 [endoplasmic reticulum] → ATP [endoplasmic reticulum] + CoA [endoplasmic reticulum] + tricosanoic acid [endoplasmic reticulum]. (No3), encoded by SLC27A2.
- 0.00023148 prot_P33121 [extracellular] + pmet_HMR_2976 [endoplasmic reticulum] → ATP [endoplasmic reticulum] + CoA [endoplasmic reticulum] + tricosanoic acid [endoplasmic reticulum]. (No4), encoded by ACSL1.
- 0.00023148 prot_Q9UKU0 [extracellular] + pmet_HMR_2976 [endoplasmic reticulum] → ATP [endoplasmic reticulum] + CoA [endoplasmic reticulum] + tricosanoic acid [endoplasmic reticulum]. (No5), encoded by ACSL6.
- 0.00023148 prot_Q9ULC5 [extracellular] + pmet_HMR_2976 [endoplasmic reticulum] → ATP [endoplasmic reticulum] + CoA [endoplasmic reticulum] + tricosanoic acid [endoplasmic reticulum]. (No6), encoded by ACSL5.
- AMP + PPi + tetracosanoyl-CoA → pmet_HMR_2977 in the endoplasmic reticulum. (arm), encoded by ACSL4 or ACSL3 or SLC27A2 or ACSL1 or ACSL6 or ACSL5.
- 0.00023148 prot_O60488 [extracellular] + pmet_HMR_2977 [endoplasmic reticulum] → ATP [endoplasmic reticulum] + CoA [endoplasmic reticulum] + lignocerate [endoplasmic reticulum]. (No1), encoded by ACSL4.
- ATP + CoA + lignocerate → pmet_HMR_2977_REV in the endoplasmic reticulum. (reversible) (arm), encoded by ACSL4 or ACSL3 or SLC27A2 or ACSL1 or ACSL6 or ACSL5.
- 0.0095785 prot_O60488 [extracellular] + pmet_HMR_2977_REV [endoplasmic reticulum] → AMP [endoplasmic reticulum] + PPi [endoplasmic reticulum] + tetracosanoyl-CoA [endoplasmic reticulum]. (reversible) (No1), encoded by ACSL4.
- 0.0095785 prot_O95573 [extracellular] + pmet_HMR_2977_REV [endoplasmic reticulum] → AMP [endoplasmic reticulum] + PPi [endoplasmic reticulum] + tetracosanoyl-CoA [endoplasmic reticulum]. (reversible) (No2), encoded by ACSL3.
- 0.0095785 prot_O14975 [extracellular] + pmet_HMR_2977_REV [endoplasmic reticulum] → AMP [endoplasmic reticulum] + PPi [endoplasmic reticulum] + tetracosanoyl-CoA [endoplasmic reticulum]. (reversible) (No3), encoded by SLC27A2.
- 0.0095785 prot_P33121 [extracellular] + pmet_HMR_2977_REV [endoplasmic reticulum] → AMP [endoplasmic reticulum] + PPi [endoplasmic reticulum] + tetracosanoyl-CoA [endoplasmic reticulum]. (reversible) (No4), encoded by ACSL1.
- 0.0095785 prot_Q9UKU0 [extracellular] + pmet_HMR_2977_REV [endoplasmic reticulum] → AMP [endoplasmic reticulum] + PPi [endoplasmic reticulum] + tetracosanoyl-CoA [endoplasmic reticulum]. (reversible) (No5), encoded by ACSL6.
- 0.0095785 prot_Q9ULC5 [extracellular] + pmet_HMR_2977_REV [endoplasmic reticulum] → AMP [endoplasmic reticulum] + PPi [endoplasmic reticulum] + tetracosanoyl-CoA [endoplasmic reticulum]. (reversible) (No6), encoded by ACSL5.
- 0.00023148 prot_O95573 [extracellular] + pmet_HMR_2977 [endoplasmic reticulum] → ATP [endoplasmic reticulum] + CoA [endoplasmic reticulum] + lignocerate [endoplasmic reticulum]. (No2), encoded by ACSL3.
- 0.00023148 prot_O14975 [extracellular] + pmet_HMR_2977 [endoplasmic reticulum] → ATP [endoplasmic reticulum] + CoA [endoplasmic reticulum] + lignocerate [endoplasmic reticulum]. (No3), encoded by SLC27A2.
- 0.00023148 prot_P33121 [extracellular] + pmet_HMR_2977 [endoplasmic reticulum] → ATP [endoplasmic reticulum] + CoA [endoplasmic reticulum] + lignocerate [endoplasmic reticulum]. (No4), encoded by ACSL1.
- 0.00023148 prot_Q9UKU0 [extracellular] + pmet_HMR_2977 [endoplasmic reticulum] → ATP [endoplasmic reticulum] + CoA [endoplasmic reticulum] + lignocerate [endoplasmic reticulum]. (No5), encoded by ACSL6.
- 0.00023148 prot_Q9ULC5 [extracellular] + pmet_HMR_2977 [endoplasmic reticulum] → ATP [endoplasmic reticulum] + CoA [endoplasmic reticulum] + lignocerate [endoplasmic reticulum]. (No6), encoded by ACSL5.
- (15Z)-tetracosenoyl-CoA + AMP + PPi → pmet_HMR_2978 in the endoplasmic reticulum. (arm), encoded by ACSL4 or ACSL3 or SLC27A2 or ACSL1 or ACSL6 or ACSL5.
- 0.00023148 prot_O60488 [extracellular] + pmet_HMR_2978 [endoplasmic reticulum] → ATP [endoplasmic reticulum] + CoA [endoplasmic reticulum] + nervonic acid [endoplasmic reticulum]. (No1), encoded by ACSL4.
- ATP + CoA + nervonic acid → pmet_HMR_2978_REV in the endoplasmic reticulum. (reversible) (arm), encoded by ACSL4 or ACSL3 or SLC27A2 or ACSL1 or ACSL6 or ACSL5.
- 0.0095785 prot_O60488 [extracellular] + pmet_HMR_2978_REV [endoplasmic reticulum] → (15Z)-tetracosenoyl-CoA [endoplasmic reticulum] + AMP [endoplasmic reticulum] + PPi [endoplasmic reticulum]. (reversible) (No1), encoded by ACSL4.
- 0.0095785 prot_O95573 [extracellular] + pmet_HMR_2978_REV [endoplasmic reticulum] → (15Z)-tetracosenoyl-CoA [endoplasmic reticulum] + AMP [endoplasmic reticulum] + PPi [endoplasmic reticulum]. (reversible) (No2), encoded by ACSL3.
- 0.0095785 prot_O14975 [extracellular] + pmet_HMR_2978_REV [endoplasmic reticulum] → (15Z)-tetracosenoyl-CoA [endoplasmic reticulum] + AMP [endoplasmic reticulum] + PPi [endoplasmic reticulum]. (reversible) (No3), encoded by SLC27A2.
- 0.0095785 prot_P33121 [extracellular] + pmet_HMR_2978_REV [endoplasmic reticulum] → (15Z)-tetracosenoyl-CoA [endoplasmic reticulum] + AMP [endoplasmic reticulum] + PPi [endoplasmic reticulum]. (reversible) (No4), encoded by ACSL1.
- 0.0095785 prot_Q9UKU0 [extracellular] + pmet_HMR_2978_REV [endoplasmic reticulum] → (15Z)-tetracosenoyl-CoA [endoplasmic reticulum] + AMP [endoplasmic reticulum] + PPi [endoplasmic reticulum]. (reversible) (No5), encoded by ACSL6.
- 0.0095785 prot_Q9ULC5 [extracellular] + pmet_HMR_2978_REV [endoplasmic reticulum] → (15Z)-tetracosenoyl-CoA [endoplasmic reticulum] + AMP [endoplasmic reticulum] + PPi [endoplasmic reticulum]. (reversible) (No6), encoded by ACSL5.
- 0.00023148 prot_O95573 [extracellular] + pmet_HMR_2978 [endoplasmic reticulum] → ATP [endoplasmic reticulum] + CoA [endoplasmic reticulum] + nervonic acid [endoplasmic reticulum]. (No2), encoded by ACSL3.
- 0.00023148 prot_O14975 [extracellular] + pmet_HMR_2978 [endoplasmic reticulum] → ATP [endoplasmic reticulum] + CoA [endoplasmic reticulum] + nervonic acid [endoplasmic reticulum]. (No3), encoded by SLC27A2.
- 0.00023148 prot_P33121 [extracellular] + pmet_HMR_2978 [endoplasmic reticulum] → ATP [endoplasmic reticulum] + CoA [endoplasmic reticulum] + nervonic acid [endoplasmic reticulum]. (No4), encoded by ACSL1.
- 0.00023148 prot_Q9UKU0 [extracellular] + pmet_HMR_2978 [endoplasmic reticulum] → ATP [endoplasmic reticulum] + CoA [endoplasmic reticulum] + nervonic acid [endoplasmic reticulum]. (No5), encoded by ACSL6.
- 0.00023148 prot_Q9ULC5 [extracellular] + pmet_HMR_2978 [endoplasmic reticulum] → ATP [endoplasmic reticulum] + CoA [endoplasmic reticulum] + nervonic acid [endoplasmic reticulum]. (No6), encoded by ACSL5.
- AMP + hexacosanoyl-CoA + PPi → pmet_HMR_2979 in the endoplasmic reticulum. (arm), encoded by ACSL4 or ACSL3 or SLC27A2 or ACSL1 or ACSL6 or ACSL5.
- 0.00023148 prot_O60488 [extracellular] + pmet_HMR_2979 [endoplasmic reticulum] → ATP [endoplasmic reticulum] + cerotic acid [endoplasmic reticulum] + CoA [endoplasmic reticulum]. (No1), encoded by ACSL4.
- ATP + cerotic acid + CoA → pmet_HMR_2979_REV in the endoplasmic reticulum. (reversible) (arm), encoded by ACSL4 or ACSL3 or SLC27A2 or ACSL1 or ACSL6 or ACSL5.
- 0.0095785 prot_O60488 [extracellular] + pmet_HMR_2979_REV [endoplasmic reticulum] → AMP [endoplasmic reticulum] + hexacosanoyl-CoA [endoplasmic reticulum] + PPi [endoplasmic reticulum]. (reversible) (No1), encoded by ACSL4.
- 0.0095785 prot_O95573 [extracellular] + pmet_HMR_2979_REV [endoplasmic reticulum] → AMP [endoplasmic reticulum] + hexacosanoyl-CoA [endoplasmic reticulum] + PPi [endoplasmic reticulum]. (reversible) (No2), encoded by ACSL3.
- 0.0095785 prot_O14975 [extracellular] + pmet_HMR_2979_REV [endoplasmic reticulum] → AMP [endoplasmic reticulum] + hexacosanoyl-CoA [endoplasmic reticulum] + PPi [endoplasmic reticulum]. (reversible) (No3), encoded by SLC27A2.
- 0.0095785 prot_P33121 [extracellular] + pmet_HMR_2979_REV [endoplasmic reticulum] → AMP [endoplasmic reticulum] + hexacosanoyl-CoA [endoplasmic reticulum] + PPi [endoplasmic reticulum]. (reversible) (No4), encoded by ACSL1.
- 0.0095785 prot_Q9UKU0 [extracellular] + pmet_HMR_2979_REV [endoplasmic reticulum] → AMP [endoplasmic reticulum] + hexacosanoyl-CoA [endoplasmic reticulum] + PPi [endoplasmic reticulum]. (reversible) (No5), encoded by ACSL6.
- 0.0095785 prot_Q9ULC5 [extracellular] + pmet_HMR_2979_REV [endoplasmic reticulum] → AMP [endoplasmic reticulum] + hexacosanoyl-CoA [endoplasmic reticulum] + PPi [endoplasmic reticulum]. (reversible) (No6), encoded by ACSL5.
- 0.00023148 prot_O95573 [extracellular] + pmet_HMR_2979 [endoplasmic reticulum] → ATP [endoplasmic reticulum] + cerotic acid [endoplasmic reticulum] + CoA [endoplasmic reticulum]. (No2), encoded by ACSL3.

Subsystem: Fatty acid activation (endoplasmic reticular)